One subsystem of AGORA2 Helicobacter pylori HP250BSi, a genome-scale metabolic model of Helicobacter pylori HP250BSi, version 2.01: 10 reactions and 11 genes.
Reactions are grouped by the subsystem they have in other AGORA2 strains.

1. Phosphoacetylglucosamine Mutase, EC 5.4.2.3
   N-acetyl-D-glucosamine 6-phosphate(2-) <-> N-Acetyl-D-glucosamine 1-phosphate  (cytoplasm)
   Genes: WP_001949648.1 or HMPREF1447_RS00880

2. UDP-N-Acetylglucosamine Diphosphorylase, EC 2.7.7.23
   N-Acetyl-D-glucosamine 1-phosphate + H+ + UTP -> Diphosphate + UDP-N-acetyl-alpha-D-glucosamine(2-)  (cytoplasm)
   Genes: 1159075.3.1495_5_4.peg

3. UDP-N-Acetylglucosamine 4-Epimerase, EC 5.1.3.7
   UDP-N-acetyl-alpha-D-glucosamine(2-) <-> UDP-N-acetyl-D-galactosamine(2-)  (cytoplasm)
   Genes: HMPREF1447_RS03900

4. UDP-N-acetylglucosamine acyltransferase, EC 2.3.1.129
   (R)-3-Hydroxytetradecanoyl-[acyl-carrier protein] + UDP-N-acetyl-alpha-D-glucosamine(2-) <-> acyl carrier protein + UDP-3-O-(3-hydroxytetradecanoyl)-N-acetylglucosamine  (cytoplasm)
   Genes: WP_001950284.1 or HMPREF1447_RS06500

5. UDP-N-acetylglucosamine 1-carboxyvinyltransferase (EC 2.5.1.7)
   Phosphoenolpyruvate + UDP-N-acetyl-alpha-D-glucosamine(2-) <-> phosphate + UDP-N-acetyl-3-O-(1-carboxyvinyl)-D-glucosamine  (cytoplasm)
   Genes: WP_001949609.1 or HMPREF1447_RS06765

6. N-Acetylneuraminate 9-Phosphate Pyruvate-Lyase (Pyruvate-Phosphorylating), EC 2.5.1.57
   N-acetyl-D-mannosamine 6-phosphate(2-) + H2O + Phosphoenolpyruvate -> N-Acetylneuraminate 9-phosphate + phosphate  (cytoplasm)
   Genes: WP_001949763.1

7. N-acetylneuraminate synthase, EC 2.5.1.56, 4.1.3.19
   N-acetyl-D-mannosamine + H2O + Phosphoenolpyruvate -> N-acetylneuraminate + phosphate  (cytoplasm)
   Genes: WP_001949763.1

8. CMP Sialic Acid Synthase, EC 2.7.7.43
   N-acetylneuraminate + CTP -> CMP-N-acetyl-beta-neuraminate(2-) + Diphosphate  (cytoplasm)
   Genes: HMPREF1447_RS05195

9. UDPglucosamine 4-epimerase
   UDP-glucosamine <-> UDP-galactosamine  (cytoplasm)
   Genes: HMPREF1447_RS03900

10. Glutamine-Fructose-6-Phosphate Transaminase, EC 2.6.1.16
   D-Fructose 6-phosphate + L-glutamine -> D-Glucosamine 6-phosphate + L-glutamate  (cytoplasm)
   Genes: 1159075.3.745.peg

Subsystem: Aminosugar metabolism